Pathway: Naphthalene degradation - Alicyclobacillus acidocaldarius subsp. acidocaldarius Tc-4-1
KEGG pathway aad00626
Organism: Alicyclobacillus acidocaldarius subsp. acidocaldarius Tc-4-1 (Prokaryotes > Bacteria > Bacilli > Alicyclobacillus)
The steps and any description are KEGG's general ones. This genome's genes are matched to them by orthology.
Class: Metabolism > Xenobiotics biodegradation and metabolism

## Reactions
1-Hydroxymethylnaphthalene => 1-Naphthaldehyde. 1-Hydroxymethylnaphthalene + NAD+ <=> 1-Naphthaldehyde + NADH + H+ (R06917, EC 1.1.1.1). Catalysed by alcohol dehydrogenase, propanol-preferring: gatD (TC41_2683).
(2-Naphthyl)methanol => 2-Naphthaldehyde. (2-Naphthyl)methanol + NAD+ <=> 2-Naphthaldehyde + NADH + H+ (R06927, EC 1.1.1.1). Catalysed by alcohol dehydrogenase, propanol-preferring: gatD.
